Reactions with no subsystem in Comamonas kerstersii (metagenomic species pangenome msp_1205) (part 3 of 3)
Subsystem of Gut microbiome atlas model msp_1205, a genome-scale metabolic model of Comamonas kerstersii (metagenomic species pangenome msp_1205). It holds 533 reactions.

- H2O + two linked disacharide pentapeptide and tetrapeptide murein units (uncrosslinked, middle of chain) ⇌ D-Alanine + two linked disacharide tetrapeptide murein units (uncrosslinked, middle of chain) in the cytosol. murein D,D-carboxypeptidase (murein5p4p) (periplasm) (EC 3.4.16.4), no gene assigned.
- H2O + two linked disacharide pentapeptide and tripeptide murein units (uncrosslinked, middle of chain) ⇌ D-Alanine + two linked disacharide tetrapeptide and tripeptide murein units (uncrosslinked, middle of chain) in the cytosol. murein D,D-carboxypeptidase (murein5p3p) (periplasm) (EC 3.4.16.4), no gene assigned.
- H2O + two linked disacharide tetrapeptide murein units (uncrosslinked, middle of chain) ⇌ D-Alanine + two linked disacharide tetrapeptide and tripeptide murein units (uncrosslinked, middle of chain) in the cytosol. murein L,D-carboxypeptidase (murein4p4p) (periplasm) (EC 3.4.17.13), no gene assigned.
- H2O + two linked disacharide tetrapeptide and tripeptide murein units (uncrosslinked, middle of chain) ⇌ D-Alanine + two linked disacharide tripeptide murein units (uncrosslinked, middle of chain) in the cytosol. murein L,D-carboxypeptidase (murein4p3p) (periplasm) (EC 3.4.17.13), no gene assigned.
- H2O + two disacharide linked murein units, pentapeptide crosslinked tetrapeptide (A2pm->D-ala) (middle of chain) ⇌ two linked disacharide pentapeptide and tetrapeptide murein units (uncrosslinked, middle of chain) in the cytosol. murein D,D-endopeptidase (murein5px4p) (periplasm), no gene assigned.
- H2O + 5'-Ribonucleotide → Phosphate + H+ + Ribonucleoside in the cytosol. 5'-ribonucleotide phosphohydrolase (EC 3.1.3.5), no gene assigned.
- H2O2 + 2 Cl- + 2 RH ⇌ 2 H2O + 2 RCl in the cytosol. Chloride:hydrogen-peroxide oxidoreductase (EC 1.11.1.10), no gene assigned.
- O2 + 4 Ferrocytochrome c2 → 2 H2O + 4 Ferricytochrome c2 in the cytosol. Ferrocytochrome c2:oxygen oxidoreductase (EC 1.7.2.1), no gene assigned.
- H2O + Acyl-CoA → CoA + Carboxylic acid + H+ in the cytosol. Acyl-CoA hydrolase (EC 3.1.2.18, 3.1.2.19, 3.1.2.20), no gene assigned.
- NADH + H+ + Ketone → NAD + Secondary alcohol in the cytosol. Secondary_alcohol:NAD+ oxidoreductase (EC 1.1.1.1), no gene assigned.
- 2 S-Adenosyl-L-methionine + S + Dethiobiotin → 2 L-Methionine + BIOT + 2 5'-Deoxyadenosine in the cytosol. Dethiobiotin:sulfur sulfurtransferase (EC 2.8.1.6), no gene assigned.
- 2 NADH + H+ + L-Histidine → H2O + 2 NAD + L-Histidinal in the cytosol. L-Histidinal:NAD+ oxidoreductase (EC 1.1.1.23), no gene assigned.
- H2O + Lecithin → Carboxylic acid + H+ + 2-Lysolecithin in the cytosol. Phosphatidylcholine 2-acylhydrolase (EC 3.1.1.4), no gene assigned.
- H2O + Lecithin → Carboxylic acid + H+ + 3-Lysolecithin in the cytosol. Phosphatidylcholine 1-acylhydrolase (EC 3.1.1.32), no gene assigned.
- O2 + (S)-2-Hydroxyacid → H2O2 + 2-Oxo acid in the cytosol. (S)-2-Hydroxy-acid:oxygen 2-oxidoreductase (EC 1.1.3.15), no gene assigned.
- NADH + NH3 + 2-Oxo acid → H2O + NAD + alpha-Amino acid in the cytosol. rxn05778 (EC 1.4.1.1, 1.4.1.2, 1.4.1.3, 1.4.1.4, 1.4.1.5, 1.4.1.7, 1.4.1.8, 1.4.1.9, 1.4.1.10, 1.4.1.12, 1.4.1.15, 1.4.1.19, 1.4.1.20), no gene assigned.
- H2O + O2 + H+ + alpha-Amino acid → NH3 + H2O2 + 2-Oxo acid in the cytosol. rxn07053 (EC 1.4.3.1, 1.4.3.2, 1.4.3.3, 1.4.3.7, 1.4.3.11), no gene assigned.
- NADPH + NH3 + 2-Oxo acid → H2O + NADP + alpha-Amino acid in the cytosol. rxn05779 (EC 1.4.1.1, 1.4.1.2, 1.4.1.3, 1.4.1.4, 1.4.1.5, 1.4.1.7, 1.4.1.8, 1.4.1.9, 1.4.1.10, 1.4.1.12, 1.4.1.15, 1.4.1.19, 1.4.1.20), no gene assigned.
- (2R,3S)-2,3-Dimethylmalate → Pyruvate + Propionate in the cytosol. 2,3-Dimethylmalate pyruvate-lyase (EC 4.1.3.32), no gene assigned.
- NADH + H+ + trans-2,3-Dehydroacyl-[acyl-carrier protein] → NAD + Acyl-[acyl-carrier protein] in the cytosol. acyl-[acyl-carrier-protein]:NAD+ oxidoreductase (EC 1.3.1.9), no gene assigned.
- NADPH + H+ + trans-2,3-Dehydroacyl-[acyl-carrier protein] → NADP + Acyl-[acyl-carrier protein] in the cytosol. Acyl-[acyl-carrier protein]:NADP+ oxidoreductase (A-specific) (EC 1.3.1.10, 1.3.1.39), no gene assigned.
- H2O + O2 + H+ + RCH2NH2 → NH3 + H2O2 + RCHO in the cytosol. RCH2NH2:oxygen oxidoreductase(deaminating)(flavin-containing) (EC 1.4.3.4, 1.4.3.6, 1.4.3.21), no gene assigned.
- NADPH + H+ + RCHO → NADP + 1-Alcohol in the cytosol. primary_alcohol:NADP+ oxidoreductase (EC 1.1.1.2, 1.1.1.71), no gene assigned.
- H2O + 1-Haloalkane ⇌ H+ + 1-Alcohol + Halide in the cytosol. 1-Haloalkane halidohydrolase (EC 3.8.1.5), no gene assigned.
- H2O + Haloacetate ⇌ H+ + Glycolate + Halide in the cytosol. Haloacetate halidohydrolase (EC 3.8.1.3), no gene assigned.
- NADH + H+ + Q → NAD + QH2 in the cytosol. NADH:ubiquinone oxidoreductase (EC 1.6.5.3), no gene assigned.
- Q + Reduced electron-transferring flavoprotein ⇌ QH2 + Electron-transferring flavoprotein in the cytosol. Electron-transferring-flavoprotein:ubiquinone oxidoreductase (EC 1.5.5.1), no gene assigned.
- H2O + H+ + N-Carbamoyl-D-amino acid ⇌ CO2 + NH3 + D-Amino acid in the cytosol. N -Carbamoyl-D-amino acid amidohydrolase (EC 3.5.1.77), no gene assigned.
- H2O + O2 + H+ + D-Amino acid → NH3 + H2O2 + 2-Oxo acid in the cytosol. D-Amino-acid:oxygen oxidoreductase (deaminating) (EC 1.4.3.3), no gene assigned.
- H2O + Protein tyrosine phosphate → Phosphate + H+ + Protein tyrosine in the cytosol. Protein-tyrosine-phosphate phosphohydrolase (EC 3.1.3.48), no gene assigned.
- H2O + Protein glutamine → NH3 + Protein glutamate in the cytosol. Protein glutamine amidohydrolase (EC 3.5.1.44), no gene assigned.
- S-Adenosyl-L-methionine + Protein glutamate → S-Adenosyl-homocysteine + Protein glutamate methyl ester in the cytosol. S-Adenosyl-L-methionine:protein-L-glutamate O-methyltransferase (EC 2.1.1.80), no gene assigned.
- H2O + Protein glutamate methyl ester ⇌ H+ + Methanol + Protein glutamate in the cytosol. Protein-L-glutamate-O4-methyl-ester acylhydrolase (EC 3.1.1.61), no gene assigned.
- H2O2 + Methanol → 2 H2O + Formaldehyde in the cytosol. Hydorogen-peroxide:hydrogen-peroxide oxidoreductase (EC 1.11.1.6, 1.11.1.7), no gene assigned.
- ADP + H+ + Protein N-pros-phosphohistidine → ATP + Protein histidine in the cytosol. ATP:protein-L-histidine N(pi)-phosphotransferase (EC 2.7.13.1), no gene assigned.
- S-Adenosyl-L-methionine + DNA adenine → S-Adenosyl-homocysteine + H+ + DNA 6-methylaminopurine in the cytosol. rxn06285 (EC 2.1.1.72), no gene assigned.
- tRNA uridine → tRNA pseudouridine in the cytosol. tRNA-uridine uracilmutase (EC 5.4.99.12), no gene assigned.
- H2O + Plasmenylcholine → H+ + 1-Alkenylglycerophosphocholine + Alkanate in the cytosol. Plasmenylcholine 2-acylhydrolase (EC 3.1.1.4), no gene assigned.
- (R)-3-Hydroxyacyl-CoA ⇌ H2O + cis-2,3-Dehydroacyl-CoA in the cytosol. (3R)-3-Hydroxyacyl-CoA hydro-lyase (EC 4.2.1.17), no gene assigned.
- S-Adenosyl-L-methionine + Phospholipid olefinic fatty acid → S-Adenosyl-homocysteine + H+ + Phospholipid cyclopropane fatty acid in the cytosol. S-Adenosyl-L-methionine:unsaturated-phospholipid methyltransferase (EC 2.1.1.79), no gene assigned.
- ATP + [L-Glutamate:ammonia ligase (ADP-forming)] → PPi + Adenylyl-[L-glutamate:ammonia ligase (ADP-forming)] in the cytosol. ATP:[L-glutamate:ammonia ligase (ADP-forming)] adenylyltransferase (EC 2.7.7.42), no gene assigned.
- 3 NADP + 9 H+ + Selenite → 3 H2O + 3 NADPH + Selenide in the cytosol. Hydrogen selenide:NADP+ oxidoreductase (EC 1.8.1.2), no gene assigned.
- Base Q + tRNA guanine → H+ + Guanine + tRNA queuine in the cytosol. tRNA-guanine:queuine tRNA-ribosyltransferase (EC 2.4.2.29), no gene assigned.
- H2O + Monocarboxylic acid amide → NH3 + Carboxylic acid in the cytosol. Monocarboxylic acid amide amidohydrolase (EC 3.5.1.4), no gene assigned.
- NAD + Protein dithiol → NADH + H+ + Protein disulfide in the cytosol. NADH:protein-disulfide oxidoreductase (EC 1.8.1.8), no gene assigned.
- NADP + Protein dithiol ⇌ NADPH + H+ + Protein disulfide in the cytosol. NADPH:protein-disulfide oxidoreductase (EC 1.8.1.8), no gene assigned.
- H2O + R-S-Glutathione ⇌ L-Glutamate + R-S-Alanylglycine in the cytosol. (5-Glutamyl)-peptide:amino-acid 5-glutamyltransferase (EC 2.3.2.2), no gene assigned.
- ATP + L-Glutamate + 10-Formyltetrahydrofolate → ADP + Phosphate + H+ + 10-Formyl-THF-L-glutamate in the cytosol. 10-Formyltetrahydrofolate:L-glutamate ligase (ADP-forming) (EC 6.3.2.12, 6.3.2.17), no gene assigned.
- ATP + L-Glutamate + 10-Formyl-THF-L-glutamate → ADP + Phosphate + H+ + 10-Formyl-THF-polyglutamate in the cytosol. 10-Formyltetrahydrofolyl L-glutamate:L-glutamate gamma-ligase (EC 6.3.2.17), no gene assigned.
- L-Glutamate + Aromatic oxo acid → 2-Oxoglutarate + 3 H+ + Aromatic amino acid in the cytosol. Aromatic-amino-acid:2-oxoglutarate aminotransferase (EC 2.6.1.57), no gene assigned.
- 2 L-Glutamate + Oxidizedferredoxin ⇌ 2-Oxoglutarate + L-Glutamine + 2 H+ + Reducedferredoxin in the cytosol. L-Glutamate:ferredoxin oxidoreductase (transaminating) (EC 1.4.7.1), no gene assigned.
- NADPH + CO2 + 2-Oxoglutarate → NADP + 2 H+ + Oxalosuccinate in the cytosol. Oxalosuccinate:NADP+ oxidoreductase (decarboxylating) (EC 1.1.1.42), no gene assigned.
- 2-Oxoglutarate + L-Glutamine + coenzyme ferredoxin 420-2 (reduced) ⇌ 2 L-Glutamate + coenzyme ferredoxin 420-2 (oxidized) in the cytosol. glutamate synthase (F420), no gene assigned.
- L-Glutamate + H+ + L-3-Cyanoalanine → H2O + CO2 + gamma-Glutamyl-3-aminopropiononitrile in the cytosol. (5-Glutamyl)-peptide:amino-acid 5-glutamyltransferase (EC 2.3.2.2), no gene assigned.
- NADPH + H+ + Isopentenyldiphosphate + coenzyme ferredoxin 420-2 (oxidized) ⇌ NADP + DMAPP + coenzyme ferredoxin 420-2 (reduced) in the cytosol. isopentenyl diphosphate isomerase (type3), no gene assigned.
- NADH + 2-Oxoglutarate + H+ → NAD + 2-Hydroxyglutarate in the cytosol. rxn11732 (EC 1.1.1.95), no gene assigned.
- NADP + H+ + Reducedferredoxin ⇌ NADPH + Oxidizedferredoxin in the cytosol. Ferredoxin:NADP+ oxidoreductase (EC 1.18.1.2), no gene assigned.
- CO2 + H+ + S-2-(Indol-3-yl)acetyl-CoA + Reducedferredoxin → CoA + Indolepyruvate + Oxidizedferredoxin in the cytosol. 3-(indol-3-yl)pyruvate:ferredoxin oxidoreductase (EC 1.2.7.8), no gene assigned.
- H2O + S-(2-Hydroxyacyl)glutathione → GSH + 2-Hydroxy carboxylate in the cytosol. S-(2-Hydroxyacyl)glutathione hydrolase (EC 3.1.2.6), no gene assigned.
- 2 GSH + 2 H+ + Arsenate ⇌ H2O + Oxidized glutathione + Arsenite in the cytosol. arsenate reductase (EC 1.20.4.1), no gene assigned.
- O2 + RH + Reduced flavoprotein → H2O + ROH + Oxidized flavoprotein in the cytosol. Alkane,reduced-flaboprotein:oxygen oxidoreductase (RH-hydroxylating (EC 1.14.14.1), no gene assigned.
- H+ + Amino acid + (5-L-Glutamyl)-peptide ⇌ Peptide + 5-L-Glutamyl amino acid in the cytosol. (5-Glutamyl)-peptide:amino-acid 5-glutamyltransferase (EC 2.3.2.2), no gene assigned.
- H+ + Se-Methylselenocysteine + (5-L-Glutamyl)-peptide ⇌ 5-L-Glutamyl-Se-methylselenocysteine + Peptide in the cytosol. (5-Glutamyl)-peptide:amino-acid 5-glutamyltransferase (EC 2.3.2.2), no gene assigned.
- S-Adenosyl-L-methionine + Protein L-isoaspartate → S-Adenosyl-homocysteine + Protein L-isoaspartate methyl ester in the cytosol. S-Adenosyl-L-methionine:protein-L-isoaspartate O-methyltransferase (EC 2.1.1.77), no gene assigned.
- H2O + N-Substituted aminoacyl-tRNA → H+ + tRNA + N-Substituted amino acid in the cytosol. Aminoacyl-tRNA aminoacylhydrolase (EC 3.1.1.29), no gene assigned.
- ATP + [Isocitrate dehydrogenase (NADP+)] → ADP + [Isocitrate dehydrogenase (NADP+)] phosphate in the cytosol. ATP:[isocitrate dehydrogenase (NADP+)] phosphotransferase (EC 2.7.11.5), no gene assigned.
- cis-3-Chloro-2-propene-1-ol → 2 H+ + cis-3-Chloroallyl aldehyde in the cytosol. rxn06889 (EC 1.1.1.1), no gene assigned.
- 2 H+ + O2- + Reduced rubredoxin ⇌ H2O2 + Oxidized rubredoxin in the cytosol. rubredoxin:superoxide oxidoreductase (EC 1.15.1.2), no gene assigned.
- H2O + H+ + N-Carbamoyl-L-amino acid ⇌ CO2 + NH3 + L-Amino acid in the cytosol. N-carbamoyl-L-amino acid amidohydrolase (EC 3.5.1.87), no gene assigned.
- H2O + Amide → NH3 + Carboxylic acid in the cytosol. rxn07056 (EC 3.5.1.1, 3.5.1.2, 3.5.1.3, 3.5.1.4, 3.5.1.5, 3.5.1.6, 3.5.1.12, 3.5.1.19, 3.5.1.20, 3.5.1.29, 3.5.1.30, 3.5.1.35, 3.5.1.38, 3.5.1.42, 3.5.1.43, 3.5.1.44), no gene assigned.
- NH3 + Amide → H2O + H+ + Amidines in the cytosol. rxn07059 (EC 3.5.3.5, 3.5.3.6, 3.5.3.9, 3.5.3.12, 3.5.3.13), no gene assigned.
- UDP-N-acetylglucosamine + beta-D-Glucuronosyl-(1->4)-N-acetyl-alpha-D-glucosaminylproteoglycan ⇌ UDP + N-Acetyl-alpha-D-glucosaminyl-(1->4)-beta-D-glucuronosyl-(1->4)-N- acetyl-alpha-D-glucosaminylproteoglycan in the cytosol. UDP-N-acetyl-D-glucosamine:beta-D-glucuronosyl-(1->4)-N-acetyl- (EC 2.4.1.224), no gene assigned.
- UDPglucuronate + N-Acetyl-alpha-D-glucosaminyl-(1->4)-beta-D-glucuronosylproteoglycan ⇌ UDP + beta-D-Glucuronosyl-(1->4)-N-acetyl-alpha-D-glucosaminyl-(1->4)- beta-D-glucuronosylproteoglycan in the cytosol. UDP-alpha-D-glucuronate:N-acetyl-alpha-D-glucosaminyl-(1->4)-beta-D- (EC 2.4.1.225), no gene assigned.
- NADH + H+ + Chinone → NAD + Quinol in the cytosol. NADH:quinone oxidoreductase (EC 1.6.5.2), no gene assigned.
- H2O + (9S,10S)-10-Hydroxy-9-(phosphonooxy)octadecanoate → Phosphate + H+ + (9S,10S)-9,10-Dihydroxyoctadecanoate in the cytosol. (9S,10S)-10-hydroxy-9-(phosphonooxy)octadecanoate phosphohydrolase (EC 3.1.3.76), no gene assigned.
- H2O + cis-Stilbene oxide → (+)-(1R,2R)-1,2-Diphenylethane-1,2-diol in the cytosol. cis-stilbene-oxide hydrolase (EC 3.3.2.9), no gene assigned.
- 2 GTP ⇌ 2 PPi + cdiGMP in the cytosol. rxn07846 (EC 4.6.1.-), no gene assigned.
- H2O + cdiGMP ⇌ 5'-Phosphoguanylyl(3'->5')guanosine in the cytosol. cyclic bis(3->5')diguanylate 3-guanylylhydrolase (EC 3.1.4.52), no gene assigned.
- NADPH + H+ + Acetoacetyl-ACP → NADP + (R)-3-Hydroxyacyl-[acyl-carrier protein] in the cytosol. 3-oxoacyl-[acyl-carrier-protein] reductase (n-C4:0) (EC 1.1.1.100), no gene assigned.
- H+ + Malonyl-acyl-carrierprotein- + cis-dec-3-enoyl-[acyl-carrier protein] → CO2 + ACP + 3-oxo-cis-dodec-5-enoyl-[acyl-carrier protein] in the cytosol. 3-oxoacyl-[acyl-carrier-protein] synthase (n-C12:1) (EC 2.3.1.41), no gene assigned.
- NADPH + H+ + 3-oxo-cis-dodec-5-enoyl-[acyl-carrier protein] → NADP + (R)-3-hydroxy-cis-dodec-5-enoyl-[acyl-carrier protein] in the cytosol. 3-oxoacyl-[acyl-carrier-protein] reductase (n-C12:1) (EC 1.1.1.100), no gene assigned.
- H2O + Arbutin-6P → D-glucose-6-phosphate + Quinol in the cytosol. Arbutin 6-phosphate glucohydrolase (EC 3.2.1.86), no gene assigned.
- H2O + NAD + AIR → NADH + 2 Formate + 4 H+ + 4-Amino-5-phosphomethyl-2-methylpyrimidine in the cytosol. 4-amino-2-methyl-5-phosphomethylpyrimidine synthetase, no gene assigned.
- S-Adenosyl-L-methionine + S + Dethiobiotin → L-Methionine + H+ + BIOT + 5'-Deoxyadenosine in the cytosol. Biotin synthase (EC 2.8.1.6), no gene assigned.
- NADH + H+ + trans-3-cis-5-dodecenoyl-[acyl-carrier protein] → NAD + cis-dodec-5-enoyl-[acyl-carrier protein] in the cytosol. enoyl-[acyl-carrier-protein] reductase (NADH) (n-C12:1) (EC 1.3.1.9), no gene assigned.
- H+ + Malonyl-acyl-carrierprotein- + cis-dodec-5-enoyl-[acyl-carrier protein] → CO2 + ACP + 3-oxo-cis-myristol-7-eoyl-[acyl-carrier protein] in the cytosol. 3-oxoacyl-[acyl-carrier-protein] synthase (n-C14:1) (EC 2.3.1.41), no gene assigned.
- NADPH + H+ + 3-oxo-cis-myristol-7-eoyl-[acyl-carrier protein] → NADP + (R)-3-hydroxy-cis-myristol-7-eoyl-[acyl-carrier protein] in the cytosol. 3-oxoacyl-[acyl-carrier-protein] reductase (n-C14:1) (EC 1.1.1.100), no gene assigned.
- NADPH + H+ + trans-3-cis-5-dodecenoyl-[acyl-carrier protein] → NADP + cis-dodec-5-enoyl-[acyl-carrier protein] in the cytosol. enoyl-[acyl-carrier-protein] reductase (NADPH) (n-C12:1) (EC 1.3.1.10), no gene assigned.
- NADH + H+ + trans-3-cis-7-myristoleoyl-[acyl-carrier protein] → NAD + Tetradecenoyl-ACP in the cytosol. enoyl-[acyl-carrier-protein] reductase (NADH) (n-C14:1) (EC 1.3.1.9), no gene assigned.
- NADPH + H+ + trans-3-cis-7-myristoleoyl-[acyl-carrier protein] → NADP + Tetradecenoyl-ACP in the cytosol. enoyl-[acyl-carrier-protein] reductase (NADPH) (n-C14:1) (EC 1.3.1.10), no gene assigned.
- NADH + H+ + trans-3-cis-9-palmitoleoyl-[acyl-carrier protein] → NAD + Hexadecenoyl-ACP in the cytosol. enoyl-[acyl-carrier-protein] reductase (NADH) (n-C16:1) (EC 1.3.1.9), no gene assigned.
- NADPH + H+ + trans-3-cis-9-palmitoleoyl-[acyl-carrier protein] → NADP + Hexadecenoyl-ACP in the cytosol. enoyl-[acyl-carrier-protein] reductase (NADPH) (n-C16:1) (EC 1.3.1.10), no gene assigned.
- NADH + H+ + trans-octadec-2-enoyl-[acyl-carrier protein] → NAD + Octadecanoyl-ACP in the cytosol. enoyl-[acyl-carrier-protein] reductase (NADH) (n-C18:0) (EC 1.3.1.9), no gene assigned.
- NADPH + H+ + trans-octadec-2-enoyl-[acyl-carrier protein] → NADP + Octadecanoyl-ACP in the cytosol. enoyl-[acyl-carrier-protein] reductase (NADPH) (n-C18:0) (EC 1.3.1.10), no gene assigned.
- NADH + H+ + trans-3-cis-11-vacceoyl-[acyl-carrier protein] → NAD + Octadecenoyl-ACP in the cytosol. enoyl-[acyl-carrier-protein] reductase (NADH) (n-C18:1) (EC 1.3.1.9), no gene assigned.
- NADPH + H+ + trans-3-cis-11-vacceoyl-[acyl-carrier protein] → NADP + Octadecenoyl-ACP in the cytosol. enoyl-[acyl-carrier-protein] reductase (NADPH) (n-C18:1) (EC 1.3.1.10), no gene assigned.
- ATP + CoA + H+ + Decanoate → PPi + AMP + Decanoyl-CoA in the cytosol. fatty-acid-CoA ligase (decanoate transport via vectoral Co-A coupling) (EC 6.2.1.3), no gene assigned.
- ATP + CoA + H+ + Hexanoate → PPi + AMP + Hexanoyl-CoA in the cytosol. fatty-acid-CoA ligase (hexanoate transport via vectoral Co-A coupling) (EC 6.2.1.3), no gene assigned.
- ATP + CoA + H+ + octanoate → PPi + AMP + Octanoyl-CoA in the cytosol. fatty-acid-CoA ligase (octanoate transport via vectoral Co-A coupling) (EC 6.2.1.3), no gene assigned.
- H2O + Glycerophosphoserine → L-Serine + Glycerol-3-phosphate in the cytosol. Glycerophosphodiester phosphodiesterase (Glycerophosphoserine) (EC 3.1.4.46), no gene assigned.
- L-Serine + CDP-diacylglycerol → CMP + phosphatidylserine (Ecoli) in the cytosol. Phosphatidylserine syntase (Ecoli) (EC 2.7.8.8), no gene assigned.
- H2O + Glycerophosphoglycerol → Glycerol-3-phosphate + Glycerol in the cytosol. Glycerophosphodiester phosphodiesterase (Glycerophosphoglycerol) (EC 3.1.4.46), no gene assigned.
- L-Lactate + Ubiquinone-8 → Pyruvate + Ubiquinol-8 in the cytosol. L-Lactate dehydrogenase (ubiquinone) (EC 1.1.2.3), no gene assigned.
- L-Lactate + Menaquinone 8 → Pyruvate + Menaquinol 8 in the cytosol. L-Lactate dehydrogenase (menaquinone) (EC 1.1.2.3), no gene assigned.
- ATP + L-Lysine + H+ + tRNA(Lys) → PPi + AMP + L-Lysine-tRNA (Lys) in the cytosol. Lysyl-tRNA synthetase (EC 6.1.1.6), no gene assigned.
- H2O + two disacharide linked murein units, pentapeptide crosslinked tetrapeptide (A2pm->D-ala) (middle of chain) ⇌ Ala-Ala + two disacharide linked murein units, tripeptide crosslinked tetrapeptide (A2pm->D-ala) (middle of chain) in the cytosol. murein L,D-carboxypeptidase (murein5px4p) (periplasm) (EC 3.4.17.13), no gene assigned.
- H2O + two linked disacharide pentapeptide murein units (uncrosslinked, middle of chain) ⇌ Ala-Ala + two linked disacharide pentapeptide and tripeptide murein units (uncrosslinked, middle of chain) in the cytosol. murein L,D-carboxypeptidase (murein5p5p) (periplasm) (EC 3.4.17.13), no gene assigned.
- H2O + two disacharide linked murein units, pentapeptide corsslinked tripeptide (A2pm->A2pm) (middle of chain) ⇌ Ala-Ala + two disacharide linked murein units, tripeptide crosslinked tripeptide (A2pm->A2pm) (middle of chain) in the cytosol. murein L,D-carboxypeptidase (murein5px3p) (periplasm) (EC 3.4.17.13), no gene assigned.
- H2O + dIMP → Phosphate + H+ + Deoxyinosine in the cytosol. 5'-nucleotidase (dIMP) (EC 3.1.3.5), no gene assigned.
- H2O + GTP → H+ + Guanosine + Triphosphate in the cytosol. Nucleoside triphosphate tripolyhydrolase (EC 3.1.5.1), no gene assigned.
- 3-phosphoadenylylsulfate + glutaredoxin (reduced) → Adenosine 3-5-bisphosphate + Sulfite + glutaredoxin (oxidized) in the cytosol. phosphoadenylyl-sulfate reductase (glutaredoxin) (EC 1.8.4.8), no gene assigned.
- H2O + Adenosine 3-5-bisphosphate → Phosphate + AMP + H+ in the cytosol. Adenosine 3',5'-bisphosphate 3'(2')-phosphohydrolase (EC 3.1.3.7), no gene assigned.
- ATP + Phosphate + H+ ⇌ ADP + PPi in the cytosol. polyphosphate kinase (EC 2.7.4.1), no gene assigned.
- H2O + ATP + GTP + Sulfate → Phosphate + PPi + GDP + APS in the cytosol. Sulfate adenyltransferase (EC 2.7.7.4), no gene assigned.
- APS + trdrd → AMP + Sulfite + trdox in the cytosol. APSPTi (EC 1.8.4.10), no gene assigned.
- H2O + trdox + Peptide-L-methionine ⇌ trdrd + Peptide-L-methionine (R)-S-oxide in the cytosol. peptide-methionine:thioredoxin-disulfide S-oxidoreductase (EC 1.8.4.12), no gene assigned.
- H2S2O3 + O-Acetyl-L-serine + trdrd → Acetate + Sulfite + L-Cysteine + trdox in the cytosol. cysteine synthase (Thiosulfate) (EC 4.2.99.8, 2.5.1.47, 2.5.1.49), no gene assigned.
- trdrd + Ribonucleoside diphosphate → H2O + 2'-Deoxyribonucleoside diphosphate + trdox in the cytosol. 2'-Deoxyribonucleoside diphosphate:oxidized-thioredoxin (EC 1.17.4.1), no gene assigned.
- Ribonucleoside triphosphate + trdrd → H2O + 2'-Deoxyribonucleoside triphosphate + trdox in the cytosol. 2'-Deoxyribonucleoside triphosphate:oxydized-thioredoxin (EC 1.17.4.2), no gene assigned.
- NADH + H+ + L-Sorbose → NAD + D-Gulitol in the cytosol. L-sorbitol dehydrogenase (L-sorbose-producing) (EC 1.1.1.14), no gene assigned.
- 2-Methylcitrate → Pyruvate + Succinate in the cytosol. methyisocitrate lyase, mitochondrial (EC 4.1.3.30), no gene assigned.
- NADH + L-Glutamyl 5-phosphate ⇌ NAD + Phosphate + L-Glutamate5-semialdehyde in the cytosol. glutamate-5-semialdehyde dehydrogenase (EC 1.2.1.41), no gene assigned.
- ATP + CoA + H+ + hexacosanoate → PPi + AMP + Hexacosanoyl-CoA in the cytosol. fatty-acid--CoA ligase (n-C26:0), peroxisomal (EC 6.2.1.3), no gene assigned.
- ATP + CoA + H+ + tetracosanoate → PPi + AMP + Lignoceroyl-CoA in the cytosol. fatty-acid--CoA ligase (n-C24:0), peroxisomal (EC 6.2.1.3), no gene assigned.
- ATP + CoA + H+ + octadecynoate → PPi + AMP + Octadecynoyl-CoA in the cytosol. fatty-acid--CoA ligase (octadecynoate) (EC 6.2.1.3), no gene assigned.
- NADH + H+ + 3-Oxohexacosyl-CoA → NAD + (S)-3-Hydroxyhexacosyl-CoA in the cytosol. 3-hydroxyacyl-CoA dehydrogenase (3-oxohexacosyl-CoA), peroxisomal (EC 1.1.1.35), no gene assigned.
- H2O + trans-Hexacos-2-enoyl-CoA ⇌ (S)-3-Hydroxyhexacosyl-CoA in the cytosol. 3-hydroxyacyl-CoA dehydratase (3-hydroxyhexacosyl-CoA), peroxisomal (EC 4.2.1.17), no gene assigned.
- CoA + 3-Oxohexacosyl-CoA → Acetyl-CoA + Lignoceroyl-CoA in the cytosol. acetyl-CoA acyltransferase (tetracosanoyl-CoA), peroxisomal (EC 2.3.1.16), no gene assigned.
- NADH + H+ + Ubiquinone-6 → NAD + Ubiquinol-6 in the cytosol. NADH dehydrogenase, mitochondrial (EC 1.6.99.3), no gene assigned.
- S + Dethiobiotin → 2 H+ + BIOT in the cytosol. biotin synthase (EC 2.8.1.6), no gene assigned.
- 3 NADPH + 3 O2 + 2 H+ + Lanosterol → 4 H2O + 3 NADP + Formate + 4,4-dimethylcholesta-8,14,24-trienol in the cytosol. cytochrome P450 lanosterol 14-alpha-demethylase (EC 1.14.14.1), no gene assigned.
- 2,3-Dihydroxy-3-methylvalerate → H2O + (R)-2-Oxo-3-methylpentanoate in the cytosol. dihydroxy-acid dehydratase (2,3-dihydroxy-3-methylpentanoate) (EC 4.2.1.9), no gene assigned.
- H2O + Phytate → Phosphate + H+ + Inositol 1,3,4,5,6-pentakisphosphate in the cytosol. 3-phytase (EC 3.1.3.8), no gene assigned.
- H2O + Salicin-6P → D-glucose-6-phosphate + Saligenin in the cytosol. Salicin 6-phosphate glucohydrolase (EC 3.2.1.86), no gene assigned.
- NAD + GTP → NADP + GDP in the cytosol. NAD kinase (GTP) (EC 2.7.1.23), no gene assigned.
- NAD + dGTP → NADP + dGDP in the cytosol. NAD kinase (dGTP) (EC 2.7.1.23), no gene assigned.
- NAD + TTP → NADP + dTDP in the cytosol. NAD kinase (dTTP) (EC 2.7.1.23), no gene assigned.
- FAD + Choline ⇌ Betaine aldehyde + FADH2 in the cytosol. choline dehydrogenase (FAD-dependent) (EC 1.1.99.1), no gene assigned.
- H2O + FAD + Betaine aldehyde → H+ + BET + FADH2 in the cytosol. Choline:(acceptor) 1-oxidoreductase (EC 1.1.99.1), no gene assigned.
- H2O + Pyrroloquinoline-quinone + Betaine aldehyde → H+ + BET + PQQH2 in the cytosol. Choline 1-oxidoreductase (EC 1.1.99.1), no gene assigned.
- H2O + ATP + Cbl ⇌ Phosphate + PPi + Calomide in the cytosol. cob(I)alamin adenosyltransferase (EC 2.5.1.17), no gene assigned.
- H2O + Phosphatidylglycerophosphate → Phosphate + H+ + Phospatidylglycerol (Ecoli) in the cytosol. Phosphatidylglycerol phosphate phosphatase (Ecoli) (EC 3.1.3.27), no gene assigned.
- 45 CDPglycerol + N-Acetyl-beta-D-mannosaminyl-1,4-N-acetyl-D- glucosaminyldiphosphoundecaprenol → 45 CMP + Prenol-45n teichoic acid in the cytosol. CDP-glycerol:poly(glycerophosphate) glycerophosphotransferase (EC 2.7.8.12), no gene assigned.
- 24 CDPglycerol + Diglucosyl-1,2 dipalmitoylglycerol → 24 CMP + Palmitoyllipoteichoic acid (n=24), linked, unsubstituted in the cytosol. palmitoyl-lipoteichoic acid synthesis (n=24), linked, unsubstituted (EC 2.7.8.12), no gene assigned.
- 24 CDPglycerol + Diglucosyl-1,2 dimyristoylglycerol → 24 CMP + Myristoyllipoteichoic acid (n=24), linked, unsubstituted in the cytosol. myristoyl-lipoteichoic acid synthesis (n=24), linked, unsubstituted (EC 2.7.8.12), no gene assigned.
- 24 CDPglycerol + Diglucosyl-1,2 distearoylglycerol → 24 CMP + Stearoyllipoteichoic acid (n=24), linked, unsubstituted in the cytosol. stearoyl-lipoteichoic acid synthesis (n=24), linked, unsubstituted (EC 2.7.8.12), no gene assigned.
- 24 CDPglycerol + Diglucosyl-1,2 diisoheptadecanoylglycerol → 24 CMP + Isoheptadecanoyllipoteichoic acid (n=24), linked, unsubstituted in the cytosol. isoheptadecanoyl-lipoteichoic acid synthesis (n=24), linked, unsubstituted (EC 2.7.8.12), no gene assigned.
- 24 CDPglycerol + Diglucosyl-1,2 dianteisoheptadecanoylglycerol → 24 CMP + Anteisoheptadecanoyllipoteichoic acid (n=24), linked, unsubstituted in the cytosol. anteisoheptadecanoyl-lipoteichoic acid synthesis (n=24), linked, unsubstituted (EC 2.7.8.12), no gene assigned.
- 24 CDPglycerol + Diglucosyl-1,2 diisotetradecanoylglycerol → 24 CMP + Isotetradecanoyllipoteichoic acid (n=24), linked, unsubstituted in the cytosol. isotetradecanoyl-lipoteichoic acid synthesis (n=24), linked, unsubstituted (EC 2.7.8.12), no gene assigned.
- 24 CDPglycerol + Diglucosyl-1,2 diisopentadecanoylglycerol → 24 CMP + Isopentadecanoyllipoteichoic acid (n=24), linked, unsubstituted in the cytosol. isopentadecanoyl-lipoteichoic acid synthesis (n=24), linked, unsubstituted (EC 2.7.8.12), no gene assigned.
- 24 CDPglycerol + Diglucosyl-1,2 dianteisopentadecanoylglycerol → 24 CMP + Anteisopentadecanoyllipoteichoic acid (n=24), linked, unsubstituted in the cytosol. anteisopentadecanoyl-lipoteichoic acid synthesis (n=24), linked, unsubstituted (EC 2.7.8.12), no gene assigned.
- 24 CDPglycerol + Diglucosyl-1,2 diisohexadecanoylglycerol → 24 CMP + Isohexadecanoyllipoteichoic acid (n=24), linked, unsubstituted in the cytosol. isohexadecanoyl-lipoteichoic acid synthesis (n=24), linked, unsubstituted (EC 2.7.8.12), no gene assigned.
- 5-Dehydroquinate → H2O + 5-Dehydroshikimate in the cytosol. 3-dehydroquinate dehydratase, no gene assigned.
- NADPH + H+ + 5-Dehydroshikimate → NADP + Shikimate in the cytosol. Shikimate:NADP+ 5-oxidoreductase (EC 1.1.1.25), no gene assigned.
- S-Adenosyl-L-methionine + tRNA guanine → S-Adenosyl-homocysteine + H+ + tRNA containing N1-methylguanine in the cytosol. S-Adenosyl-L-methionine:tRNA (guanine-N1-)-methyltransferase (EC 2.1.1.31), no gene assigned.
- S-Adenosyl-L-methionine + tRNA guanine → S-Adenosyl-homocysteine + tRNA containing N7-methylguanine in the cytosol. S-Adenosyl-L-methionine:tRNA (guanine-N7-)-methyltransferase (EC 2.1.1.33), no gene assigned.
- H2O + Penicillin G → H+ + Benzylpenicilloic acid in the cytosol. rxn11599 (EC 3.5.2.6), no gene assigned.
- NAD + 4-(Phosphonooxy)-threonine ⇌ NADH + CO2 + 3-Amino-2-oxopropyl phosphate in the cytosol. 4-(phosphonooxy)threonine:NAD oxidoreductase (EC 1.1.1.262), no gene assigned.
- Pyrroloquinoline-quinone + Choline → Betaine aldehyde + PQQH2 in the cytosol. Choline:(PQQ) 1-oxidoreductase (EC 1.1.99.1), no gene assigned.
- H2O + Plasmenylcholine → Carboxylic acid + H+ + 1-Alkenylglycerophosphocholine in the cytosol. Plasmenylcholine 2-acylhydrolase (EC 3.1.1.4), no gene assigned.
- Fe2+ + Protoporphyrin ⇌ Heme + 2 H+ in the cytosol. ferrochelatase, no gene assigned.
- PPi + AICAR ⇌ PRPP + C04051 in the cytosol. adenine phosphoribosyltransferase (EC 2.4.2.7), no gene assigned.
- 3 NADPH + 4 H+ + methanesulfonate → 3 H2O + 3 NADP + MTTL in the cytosol. Metanesulfonate reductase (NADPH2) (EC 1.8.2.2), no gene assigned.
- H2O + Gly-Cys → Glycine + L-Cysteine in the cytosol. Gly-Cys aminopeptidase (EC 3.4.11.2), no gene assigned.
- H2O + Gly-Leu → Glycine + L-Leucine in the cytosol. Gly-Leu aminopeptidase (EC 3.4.11.2), no gene assigned.
- H2O + Gly-Phe → Glycine + L-Phenylalanine in the cytosol. Gly-Phe aminopeptidase (EC 3.4.11.2), no gene assigned.
- O2 + L-Phenylalanine + Tetrahydrobiopterin → L-Tyrosine + 4a-Hydroxytetrahydrobiopterin in the cytosol. L-phenylalanine,tetrahydrobiopterin:oxygen (EC 1.14.16.1), no gene assigned.
- H2O + Gly-Tyr → Glycine + L-Tyrosine in the cytosol. Gly-Try aminopeptidase (EC 3.4.11.2), no gene assigned.
- H2O + Crotonyl-CoA ⇌ 3-Hydroxybutyryl-CoA in the cytosol. 3-Hydroxybutyryl-CoA-hydratase, no gene assigned.
- NAD + 3-Hydroxybutyryl-CoA ⇌ NADH + H+ + Acetoacetyl-CoA in the cytosol. 3-Hydroxybutyryl-CoA-reductase, no gene assigned.
- NADP + H+ + ferrodoxin (reduced form 4:2) ⇌ NADPH + ferrodoxin (oxidized form 4:2) in the cytosol. ferredoxin-NADP reductase (EC 1.18.1.2), no gene assigned.
- Butyryl-CoA + 4-Hydroxybutanoate ⇌ Butyrate + 4-Hydroxybutyryl-CoA in the cytosol. 4-hydroxybutyrate CoA transferase, no gene assigned.
- D-Lactate + Menaquinone 7 → Pyruvate + mql7 in the cytosol. D-lactate dehydrogenase (EC 1.1.2.4), no gene assigned.
- D-Lactate + methylmenaquinone 7 → Pyruvate + methymenaquinol 7 in the cytosol. D-lactate dehydrogenase (EC 1.1.2.4), no gene assigned.
- L-Lactate + Menaquinone 7 → Pyruvate + mql7 in the cytosol. L-Lactate dehydrogenase (menaquinone-7) (EC 1.1.2.3), no gene assigned.
- L-Lactate + methylmenaquinone 7 → Pyruvate + methymenaquinol 7 in the cytosol. L-Lactate dehydrogenase (methylmenaquinone-7) (EC 1.1.2.3), no gene assigned.
- NADH + H+ + methylmenaquinone 7 → NAD + methymenaquinol 7 in the cytosol. NADH dehydrogenase (methylmenaquinone7 & no proton) (EC 1.6.99.3), no gene assigned.
- 4-Aminobutanal + 1,3-Propanediamine + FADH2 → H2O + FAD + Spermidine in the cytosol. Spermidine dehydrogenase, no gene assigned.
- 2 Undecaprenyl-diphospho-N-acetylmuramoyl--N-acetylglucosamine-L-ala-D-glu-meso-2-6-diaminopimeloyl-D-ala-D-ala → 2 H+ + 2 Bactoprenyl diphosphate + two linked disacharide pentapeptide murein units (uncrosslinked, middle of chain) in the cytosol. Peptidoglycan subunit synthesis, no gene assigned.
- ATP + N-Acetyl-D-glucosamine ⇌ ADP + N-Acetyl-D-glucosamine1-phosphate in the cytosol. ATP:N-acetyl-D-glucosamine 1-phosphotransferase (EC 2.7.1.162), no gene assigned.
- ATP + tRNA uridine + C15812 ⇌ PPi + AMP + C15811 + tRNA containing s2U in the cytosol. [enzyme]-S-sulfanylcysteine:tRNA-uridine sulfurtransferase(ATP-hydrolysing) (EC 2.8.1.4), no gene assigned.
- NADPH + H+ + 2-Keto-D-gluconic acid → NADP + GLCN in the cytosol. D-gluconate:NADP+ 2-oxidoreductase (EC 1.1.1.215), no gene assigned.
- H2O2 + 2 H+ + 2 Cytochrome c2+ → 2 H2O + 2 Cytochrome c3+ in the cytosol. Ferrocytochrome-c:hydrogen-peroxide oxidoreductase (EC 1.11.1.5), no gene assigned.
- 2 Cytochrome c3+ + 2 H2S2O3 → 2 Cytochrome c2+ + Tetrathionate in the cytosol. Thiosulfate:ferricytochrome-c oxidoreductase (EC 1.8.2.2), no gene assigned.
- 2 H+ + 2 Cytochrome c2+ + Nitrate → H2O + Nitrite + 2 Cytochrome c3+ in the cytosol. Nitrite:(acceptor) oxidoreductase (EC 1.7.99.4), no gene assigned.
- 2 H+ + Nitrite + Ferrocytochrome c2 → H2O + NO + Ferricytochrome c2 in the cytosol. Ferrocytochrome-c:oxygen oxidoreductase (EC 1.7.2.1), no gene assigned.
- NADH + 2 O2 + 2 NO → NAD + H+ + 2 Nitrate in the cytosol. nitric oxide, NAD(P)H2:oxygen oxidoreductase (EC 1.14.12.17), no gene assigned.
- NADPH + 2 O2 + 2 NO → NADP + H+ + 2 Nitrate in the cytosol. nitric oxide, NADPH2:oxygen oxidoreductase (EC 1.14.12.17), no gene assigned.
- Dolichyl phosphate + O-D-Mannosylprotein → H+ + Protein + Dolichyl phosphate D-mannose in the cytosol. Dolichyl-phosphate-D-mannose:protein O-D-mannosyltransferase (EC 2.4.1.109), no gene assigned.
- Protein serine + Dolichyl phosphate D-mannose ⇌ Dolichyl phosphate + O-D-Mannosylprotein in the cytosol. Dolichyl-phosphate-D-mannose:protein O-D-mannosyltransferase (EC 2.4.1.109), no gene assigned.